A KEGG organism pathway
Organism: Paraburkholderia caledonica (Prokaryotes > Bacteria > Betaproteobacteria > Paraburkholderia)
Genes are placed on KEGG's reference pathway by orthology. The organism may not use every step.
Only part of this genome's gene assignments is listed here. (part 2 of 2)

[Further reactions]
  L-Glutamate <=> 2-Oxoglutarate. L-Glutamate + NAD+ + H2O <=> 2-Oxoglutarate + Ammonia + NADH + H+ (R00243, EC 1.4.1.2). Catalysed by glutamate dehydrogenase: CUJ87_17660.
  2-Oxoglutarate <=> Succinyl-CoA. 2-Oxoglutarate + CoA + NAD+ <=> Succinyl-CoA + CO2 + NADH + H+ (R08549, EC 1.2.1.105). Catalysed by dihydrolipoyl dehydrogenase: lpdA; 2-oxoglutarate dehydrogenase E2 component (dihydrolipoamide succinyltransferase): CUJ87_09655.
  4-Aminobutanoate <=> Succinate semialdehyde. 4-Aminobutanoate + 2-Oxoglutarate <=> Succinate semialdehyde + L-Glutamate (R01648, EC 2.6.1.19). Catalysed by 4-aminobutyrate aminotransferase: CUJ87_17640.
  L-Glutamate <=> L-Glutamyl-tRNA(Glu). tRNA(Glu) + L-Glutamate + ATP <=> L-Glutamyl-tRNA(Glu) + Diphosphate + AMP (R05578, EC 6.1.1.17). Catalysed by glutamyl-tRNA synthetase: CUJ87_06085.
  (S)-4-Amino-5-oxopentanoate <=> 5-Aminolevulinate. 5-Aminolevulinate <=> (S)-4-Amino-5-oxopentanoate (R02272, EC 5.4.3.8). Catalysed by glutamate-1-semialdehyde 2,1-aminomutase: hemL (CUJ87_13310).
  Hydroxymethylbilane <=> Uroporphyrinogen III. Hydroxymethylbilane <=> Uroporphyrinogen III + H2O (R03165, EC 4.2.1.75). Catalysed by uroporphyrinogen III methyltransferase / synthase: CUJ87_04270.
  Uroporphyrinogen III <=> Precorrin 2. 2 S-Adenosyl-L-methionine + Uroporphyrinogen III <=> 2 S-Adenosyl-L-homocysteine + Precorrin 2 (R03194, EC 2.1.1.107). Catalysed by uroporphyrin-III C-methyltransferase: cobA (CUJ87_03875), cobA (CUJ87_08065), cobA (CUJ87_20100); uroporphyrinogen III methyltransferase / synthase: CUJ87_04270.
  Isocitrate <=> Glyoxylate. Isocitrate <=> Succinate + Glyoxylate (R00479, EC 4.1.3.1). Catalysed by isocitrate/methylisocitrate lyase: CUJ87_06150.
  3-Phospho-D-glycerate <=> 3-Phosphonooxypyruvate. 3-Phospho-D-glycerate + NAD+ <=> 3-Phosphonooxypyruvate + NADH + H+ (R01513, EC 1.1.1.95). Catalysed by D-3-phosphoglycerate dehydrogenase / 2-oxoglutarate reductase: CUJ87_00295, CUJ87_26115.
  Glycerone phosphate <=> Methylglyoxal. Glycerone phosphate <=> Methylglyoxal + Orthophosphate (R01016, EC 4.2.3.3). Catalysed by methylglyoxal synthase: CUJ87_11570.
  D-Fructose 6-phosphate <=> D-Erythrose 4-phosphate. D-Fructose 6-phosphate + Orthophosphate <=> Acetyl phosphate + D-Erythrose 4-phosphate + H2O (R00761, EC 4.1.2.22). Catalysed by xylulose-5-phosphate/fructose-6-phosphate phosphoketolase: CUJ87_26625.
  D-Lysine <=> 6-Amino-2-oxohexanoate. D-Lysine + 2-Oxo acid <=> 6-Amino-2-oxohexanoate + D-Amino acid (R02851, EC 2.6.1.21). Catalysed by D-alanine transaminase: CUJ87_01230.
  L-Serine <=> O-Acetyl-L-serine. L-Serine + Acetyl-CoA <=> O-Acetyl-L-serine + CoA (R00586, EC 2.3.1.30). Catalysed by serine O-acetyltransferase: cysE (CUJ87_05960), CUJ87_25600.
  L-Serine <=> 5,10-Methylenetetrahydromethanopterin. L-Serine + 5,6,7,8-Tetrahydromethanopterin <=> 5,10-Methylenetetrahydromethanopterin + Glycine + H2O (R09099, EC 2.1.2.1). Catalysed by glycine hydroxymethyltransferase: glyA.
  5,10-Methylenetetrahydromethanopterin <=> 5,10-Methenyltetrahydromethanopterin. 5,10-Methylenetetrahydromethanopterin + NADP+ <=> 5,10-Methenyltetrahydromethanopterin + NADPH (R08059, EC 1.5.1.-). Catalysed by methylene-tetrahydromethanopterin dehydrogenase: CUJ87_23410.
  2-Phospho-D-glycerate <=> 3-Phospho-D-glycerate (R01518, EC 5.4.2.11). Catalysed by 2,3-bisphosphoglycerate-dependent phosphoglycerate mutase: CUJ87_14500.
  Toluate <=> cis-1,2-Dihydroxy-4-methylcyclohexa-3,5-diene-1-carboxylate. Toluate + Oxygen + NADPH + H+ <=> cis-1,2-Dihydroxy-4-methylcyclohexa-3,5-diene-1-carboxylate + NADP+ (R05291, EC 1.14.12.-). Catalysed by benzoate/toluate 1,2-dioxygenase subunit beta: benB.
  cis-1,2-Dihydroxy-4-methylcyclohexa-3,5-diene-1-carboxylate <=> 4-Methylcatechol. cis-1,2-Dihydroxy-4-methylcyclohexa-3,5-diene-1-carboxylate + NADP+ <=> 4-Methylcatechol + CO2 + NADPH + H+ (R05293, EC 1.3.1.67). Catalysed by dihydroxycyclohexadiene carboxylate dehydrogenase: benD.
  Homogentisate <=> 4-Maleylacetoacetate. Homogentisate + Oxygen <=> 4-Maleylacetoacetate (R02519, EC 1.13.11.5). Catalysed by homogentisate 1,2-dioxygenase: CUJ87_02525.
  4-Maleylacetoacetate <=> 4-Fumarylacetoacetate (R03181, EC 5.2.1.2). Catalysed by maleylacetoacetate isomerase: maiA (CUJ87_01555).
  4-Hydroxybenzoate <=> Phenol. 4-Hydroxybenzoate <=> Phenol + CO2 (R01238, EC 4.1.1.61). Catalysed by flavin prenyltransferase: CUJ87_15380, CUJ87_20640, CUJ87_21065.
  3,4-Dihydroxybenzoate <=> 3-Carboxy-cis,cis-muconate. 3,4-Dihydroxybenzoate + Oxygen <=> 3-Carboxy-cis,cis-muconate (R01631, EC 1.13.11.3). Catalysed by protocatechuate 3,4-dioxygenase, alpha subunit: pcaG (CUJ87_29470); protocatechuate 3,4-dioxygenase, beta subunit: pcaH (CUJ87_29475).
  Formate <=> CO2. Formate + NAD+ <=> H+ + CO2 + NADH (R00519, EC 1.17.1.9). Catalysed by formate dehydrogenase major subunit: CUJ87_12955; formate dehydrogenase iron-sulfur subunit: CUJ87_12950; formate dehydrogenase subunit delta: CUJ87_12960; formate dehydrogenase subunit gamma: CUJ87_12945.
  Benzoyl-CoA <=> 2,3-Epoxy-2,3-dihydrobenzoyl-CoA. Benzoyl-CoA + NADPH + H+ + Oxygen <=> 2,3-Epoxy-2,3-dihydrobenzoyl-CoA + NADP+ + H2O (R09555, EC 1.14.13.208). Catalysed by benzoyl-CoA 2,3-epoxidase subunit A: boxA (CUJ87_05135).
  Benzoate <=> Benzoyl-CoA. ATP + Benzoate + CoA <=> AMP + Diphosphate + Benzoyl-CoA (R01422, EC 6.2.1.25). Catalysed by benzoate-CoA ligase: CUJ87_05105.
  Benzoate <=> (1R,6S)-1,6-Dihydroxycyclohexa-2,4-diene-1-carboxylate. Benzoate + NADPH + H+ + Oxygen <=> (1R,6S)-1,6-Dihydroxycyclohexa-2,4-diene-1-carboxylate + NADP+ (R05622, EC 1.14.12.10). Catalysed by benzoate/toluate 1,2-dioxygenase subunit beta: benB.
  Formaldehyde <=> Formate. Formaldehyde + NAD+ + H2O <=> Formate + NADH + H+ (R00604, EC 1.2.1.46). Catalysed by glutathione-independent formaldehyde dehydrogenase: fdhA (CUJ87_20295).
  S-(Hydroxymethyl)glutathione <=> S-Formylglutathione. S-(Hydroxymethyl)glutathione + NAD+ <=> S-Formylglutathione + NADH + H+ (R06983, EC 1.1.1.284). Catalysed by S-(hydroxymethyl)glutathione dehydrogenase / alcohol dehydrogenase: CUJ87_14050.
  S-Formylglutathione <=> Formate. S-Formylglutathione + H2O <=> Formate + Glutathione (R00527, EC 3.1.2.12). Catalysed by S-formylglutathione hydrolase: fghA (CUJ87_14045).
  Formaldehyde <=> 5,10-Methylenetetrahydromethanopterin. 5,6,7,8-Tetrahydromethanopterin + Formaldehyde <=> 5,10-Methylenetetrahydromethanopterin + H2O (R08058, EC 4.2.1.147). Catalysed by 5,6,7,8-tetrahydromethanopterin hydro-lyase: fae (CUJ87_23435), fae (CUJ87_27745).
  D-Gluconic acid <=> 2-Keto-D-gluconic acid. D-Gluconic acid + NADP+ <=> 2-Keto-D-gluconic acid + NADPH + H+ (R01739, EC 1.1.1.215). Catalysed by glyoxylate/hydroxypyruvate/2-ketogluconate reductase: CUJ87_09030, CUJ87_12520.
  2-Dehydro-3-deoxy-D-gluconate <=> (4S)-4,6-Dihydroxy-2,5-dioxohexanoate. 2-Dehydro-3-deoxy-D-gluconate + NAD+ <=> (4S)-4,6-Dihydroxy-2,5-dioxohexanoate + NADH + H+ (R01542, EC 1.1.1.127). Catalysed by 2-dehydro-3-deoxy-D-gluconate 5-dehydrogenase: kduD (CUJ87_08780).
  2-Oxohept-3-enedioate <=> 2,4-Dihydroxyhept-2-enedioate. 2-Oxohept-3-enedioate + H2O <=> 2,4-Dihydroxyhept-2-enedioate (R04132, EC 4.2.1.-). Catalysed by 2-oxo-hept-3-ene-1,7-dioate hydratase: hpaH (CUJ87_18035).
  3-Hydroxypimeloyl-CoA <=> 3-Oxopimeloyl-CoA. 3-Hydroxypimeloyl-CoA + NAD+ <=> 3-Oxopimeloyl-CoA + NADH + H+ (R05305, EC 1.1.1.35). Catalysed by 3-hydroxyacyl-CoA dehydrogenase: CUJ87_01960, CUJ87_05065, CUJ87_07820.
  Xanthine <=> Urate. Xanthine + NAD+ + H2O <=> Urate + NADH + H+ (R02103, EC 1.17.1.4). Catalysed by xanthine dehydrogenase YagR molybdenum-binding subunit: CUJ87_21700; xanthine dehydrogenase small subunit: xdhA (CUJ87_02660), xdhA (CUJ87_13045); xanthine dehydrogenase large subunit: xdhB (CUJ87_02665), xdhB (CUJ87_13050); xanthine dehydrogenase YagT iron-sulfur-binding subunit: CUJ87_21710, CUJ87_30275.
  5-Hydroxyisourate <=> 5-Hydroxy-2-oxo-4-ureido-2,5-dihydro-1H-imidazole-5-carboxylate. 5-Hydroxyisourate + H2O <=> 5-Hydroxy-2-oxo-4-ureido-2,5-dihydro-1H-imidazole-5-carboxylate (R06601, EC 3.5.2.17). Catalysed by 5-hydroxyisourate hydrolase: uraH (CUJ87_09390).
  Allantoate <=> (S)-Ureidoglycolate + Urea. Allantoate + H2O <=> (S)-Ureidoglycolate + Urea (R02422, EC 3.5.3.4). Catalysed by allantoicase: alc (CUJ87_09405).
  Urea <=> HCO3- + Ammonia. Urea + 2 H2O <=> HCO3- + 2 Ammonia (R13420, EC 3.5.1.5). Catalysed by urease subunit alpha: ureC (CUJ87_03695); urease subunit gamma: ureA (CUJ87_03705).
  Ammonia <=> L-Glutamine. ATP + L-Glutamate + Ammonia <=> ADP + Orthophosphate + L-Glutamine (R00253, EC 6.3.1.2). Catalysed by glutamine synthetase: glnA (CUJ87_05500), CUJ87_08390, CUJ87_29365.
  Acrylic acid <=> Acrylamide. Acrylic acid + Ammonia <=> Acrylamide + H2O (R05551, EC 3.5.1.4). Catalysed by amidase: CUJ87_00730, CUJ87_03480, CUJ87_03555, CUJ87_11060, CUJ87_20880, CUJ87_25175.
  Acrylamide <=> Acrylonitrile. Acrylamide <=> Acrylonitrile + H2O (R05379, EC 4.2.1.84). Catalysed by nitrile hydratase subunit alpha: nthA (CUJ87_30805); nitrile hydratase subunit beta: nthB (CUJ87_30800).
  O-Succinyl-L-homoserine + Hydrogen sulfide <=> L-Homocysteine + Succinate (R01288, EC 2.5.1.-). Catalysed by O-succinylhomoserine sulfhydrylase: CUJ87_27085.
  S-Sulfanylglutathione <=> Sulfite. S-Sulfanylglutathione + Oxygen + H2O <=> Glutathione + Sulfite (R08678, EC 1.13.11.18). Catalysed by sulfur dioxygenase: CUJ87_00260.
  Thiosulfate <=> Sulfite. Thiosulfate + Cyanide ion <=> Sulfite + Thiocyanate (R01931, EC 2.8.1.1). Catalysed by thiosulfate/3-mercaptopyruvate sulfurtransferase: CUJ87_26885.
  Parapyruvate <=> Pyruvate. Parapyruvate <=> 2 Pyruvate (R00008, EC 4.1.3.17). Catalysed by 4-hydroxy-4-methyl-2-oxoglutarate aldolase: ligK (CUJ87_18750).
  D-Glucose 1-phosphate <=> UDP-glucose. UTP + D-Glucose 1-phosphate <=> Diphosphate + UDP-glucose (R00289, EC 2.7.7.9). Catalysed by UTP--glucose-1-phosphate uridylyltransferase: galU (CUJ87_08045), galU (CUJ87_11870).
  4-Carboxy-4-hydroxy-2-oxoadipate <=> Pyruvate + Oxaloacetate. 4-Carboxy-4-hydroxy-2-oxoadipate <=> Oxaloacetate + Pyruvate (R00350, EC 4.1.3.17). Catalysed by 4-hydroxy-4-methyl-2-oxoglutarate aldolase: ligK.
  O-Phospho-L-serine <=> L-Serine. O-Phospho-L-serine + H2O <=> L-Serine + Orthophosphate (R00582, EC 3.1.3.3). Catalysed by phosphoserine phosphatase: serB (CUJ87_07545).
  (R)-Lactate <=> Pyruvate. (R)-Lactate + NAD+ <=> Pyruvate + NADH + H+ (R00704, EC 1.1.1.28). Catalysed by D-lactate dehydrogenase: CUJ87_26595.
  Ethanol <=> Acetaldehyde. Ethanol + NADP+ <=> Acetaldehyde + NADPH + H+ (R00746, EC 1.1.1.2). Catalysed by alcohol dehydrogenase (NADP+): CUJ87_05050; alcohol dehydrogenase (NADP+): CUJ87_19770.
  Ethanol <=> Acetaldehyde. Ethanol + NAD+ <=> Acetaldehyde + NADH + H+ (R00754, EC 1.1.1.1). Catalysed by S-(hydroxymethyl)glutathione dehydrogenase / alcohol dehydrogenase: CUJ87_14050; alcohol dehydrogenase, propanol-preferring: CUJ87_24340, CUJ87_24425.
  D-Fructose 1-phosphate <=> Glycerone phosphate. D-Fructose 1-phosphate <=> Glycerone phosphate + D-Glyceraldehyde (R02568, EC 4.1.2.13). Catalysed by fructose-bisphosphate aldolase, class I: CUJ87_20680, CUJ87_21655; fructose-bisphosphate aldolase, class II: CUJ87_14165, CUJ87_23470.
  beta-D-Glucose <=> beta-D-Glucose 6-phosphate. ATP + beta-D-Glucose <=> ADP + beta-D-Glucose 6-phosphate (R01600, EC 2.7.1.2). Catalysed by glucokinase: CUJ87_04100.
  alpha-D-Glucose <=> alpha-D-Glucose 6-phosphate. ATP + alpha-D-Glucose <=> ADP + alpha-D-Glucose 6-phosphate (R01786, EC 2.7.1.2). Catalysed by glucokinase: CUJ87_04100.
  Butanoyl-CoA <=> Crotonoyl-CoA. Butanoyl-CoA + NAD+ <=> Crotonoyl-CoA + NADH + H+ (R01171, EC 1.3.1.44). Catalysed by enoyl-[acyl-carrier protein] reductase / trans-2-enoyl-CoA reductase (NAD+): CUJ87_08135.
  Butanoyl-CoA <=> Crotonoyl-CoA. Butanoyl-CoA + FAD <=> FADH2 + Crotonoyl-CoA (R01175, EC 1.3.8.1). Catalysed by butyryl-CoA dehydrogenase: CUJ87_01020.
  3D-3,5/4-Trihydroxycyclohexane-1,2-dione <=> 5-Deoxy-D-glucuronate. 3D-3,5/4-Trihydroxycyclohexane-1,2-dione + H2O <=> 5-Deoxy-D-glucuronate (R08603, EC 3.7.1.22). Catalysed by 3D-(3,5/4)-trihydroxycyclohexane-1,2-dione acylhydrolase (decyclizing): iolD (CUJ87_11915).
  5-Deoxy-D-glucuronate <=> 2-Deoxy-5-keto-D-gluconic acid (R08503, EC 5.3.1.30). Catalysed by 5-deoxy-glucuronate isomerase: iolB (CUJ87_11925).
  2-Deoxy-5-keto-D-gluconic acid <=> 2-Deoxy-5-keto-D-gluconic acid 6-phosphate. 2-Deoxy-5-keto-D-gluconic acid + ATP <=> 2-Deoxy-5-keto-D-gluconic acid 6-phosphate + ADP (R05661, EC 2.7.1.92). Catalysed by 5-dehydro-2-deoxygluconokinase: iolC (CUJ87_11910).
  Benzoyl phosphate <=> Benzoate. Benzoyl phosphate + H2O <=> Benzoate + Orthophosphate (R01421, EC 3.6.1.7). Catalysed by acylphosphatase: CUJ87_28130.
  Pyridoxamine <=> Pyridoxal. Pyridoxamine + H2O + Oxygen <=> Pyridoxal + Ammonia + Hydrogen peroxide (R01710, EC 1.4.3.5). Catalysed by pyridoxamine 5'-phosphate oxidase: pdxH (CUJ87_13900).
  Pyridoxine <=> Pyridoxal. Pyridoxine + Oxygen <=> Pyridoxal + Hydrogen peroxide (R01711, EC 1.4.3.5). Catalysed by pyridoxamine 5'-phosphate oxidase: pdxH.
  L-Homoserine <=> L-Aspartate 4-semialdehyde. L-Homoserine + NAD+ <=> L-Aspartate 4-semialdehyde + NADH + H+ (R01773, EC 1.1.1.3). Catalysed by homoserine dehydrogenase: CUJ87_07305.
  L-Homoserine <=> L-Aspartate 4-semialdehyde. L-Homoserine + NADP+ <=> L-Aspartate 4-semialdehyde + NADPH + H+ (R01775, EC 1.1.1.3). Catalysed by homoserine dehydrogenase: CUJ87_07305.
  L-Homoserine <=> O-Succinyl-L-homoserine. Succinyl-CoA + L-Homoserine <=> CoA + O-Succinyl-L-homoserine (R01777, EC 2.3.1.46). Catalysed by homoserine O-acetyltransferase/O-succinyltransferase: CUJ87_00470.
  (S)-Lactaldehyde <=> (S)-Lactate. (S)-Lactaldehyde + NAD+ + H2O <=> (S)-Lactate + NADH + H+ (R01446, EC 1.2.1.22). Catalysed by lactaldehyde dehydrogenase / glycolaldehyde dehydrogenase: CUJ87_08100.
  L-Rhamnofuranose <=> L-Rhamnono-1,4-lactone. L-Rhamnofuranose + NAD+ <=> L-Rhamnono-1,4-lactone + NADH + H+ (R03942, EC 1.1.1.173). Catalysed by L-rhamnose 1-dehydrogenase: CUJ87_23065.
  (4R,7R)-4-Isopropenyl-7-methyl-2-oxo-oxepanone <=> (3R)-6-Hydroxy-3-isopropenyl-heptanoate. (4R,7R)-4-Isopropenyl-7-methyl-2-oxo-oxepanone + H2O <=> (3R)-6-Hydroxy-3-isopropenyl-heptanoate (R06390, EC 3.1.1.83). Catalysed by epsilon-lactone hydrolase: CUJ87_01815.
  epsilon-Caprolactone <=> 6-Hydroxyhexanoic acid. epsilon-Caprolactone + H2O <=> 6-Hydroxyhexanoic acid (R03751, EC 3.1.1.83). Catalysed by epsilon-lactone hydrolase: CUJ87_01815.
  6-Hydroxyhexanoic acid <=> Adipate semialdehyde. 6-Hydroxyhexanoic acid + NADP+ <=> Adipate semialdehyde + NADPH + H+ (R05231, EC 1.1.1.2). Catalysed by alcohol dehydrogenase (NADP+): CUJ87_05050.
  meso-2,6-Diaminoheptanedioate <=> L-Lysine. meso-2,6-Diaminoheptanedioate <=> L-Lysine + CO2 (R00451, EC 4.1.1.20). Catalysed by diaminopimelate decarboxylase: lysA (CUJ87_15785).
  2-Carboxy-2,5-dihydro-5-oxofuran-2-acetate <=> 3-Carboxy-cis,cis-muconate (R03307, EC 5.5.1.2). Catalysed by 3-carboxy-cis,cis-muconate cycloisomerase: CUJ87_25470.
  2-Carboxy-2,5-dihydro-5-oxofuran-2-acetate <=> 2-Oxo-2,3-dihydrofuran-5-acetate. 2-Carboxy-2,5-dihydro-5-oxofuran-2-acetate <=> 2-Oxo-2,3-dihydrofuran-5-acetate + CO2 (R03470, EC 4.1.1.44). Catalysed by 4-carboxymuconolactone decarboxylase: CUJ87_07360, CUJ87_21025, CUJ87_21115, pcaC (CUJ87_25460).
  3-Hydroxy-3-(4-methylpent-3-en-1-yl)glutaryl-CoA <=> 7-Methyl-3-oxo-6-octenoyl-CoA. 3-Hydroxy-3-(4-methylpent-3-en-1-yl)glutaryl-CoA <=> 7-Methyl-3-oxo-6-octenoyl-CoA + Acetate (R08090, EC 4.1.3.4). Catalysed by hydroxymethylglutaryl-CoA lyase: CUJ87_00970, CUJ87_02715, CUJ87_27900.
  (2E)-5-Methylhexa-2,4-dienoyl-CoA <=> 3-Hydroxy-5-methylhex-4-enoyl-CoA. (2E)-5-Methylhexa-2,4-dienoyl-CoA + H2O <=> 3-Hydroxy-5-methylhex-4-enoyl-CoA (R08093, EC 4.2.1.17). Catalysed by enoyl-CoA hydratase: CUJ87_15195.
  O-Phospho-L-serine <=> 3-Phosphonooxypyruvate. O-Phospho-L-serine + 2-Oxoglutarate <=> 3-Phosphonooxypyruvate + L-Glutamate (R04173, EC 2.6.1.52). Catalysed by phosphoserine aminotransferase: CUJ87_12875.
  2,3,4,5-Tetrahydrodipicolinate <=> (2S,4S)-4-Hydroxy-2,3,4,5-tetrahydrodipicolinate. 2,3,4,5-Tetrahydrodipicolinate + NAD+ + H2O <=> (2S,4S)-4-Hydroxy-2,3,4,5-tetrahydrodipicolinate + NADH + H+ (R04198, EC 1.17.1.8). Catalysed by 4-hydroxy-tetrahydrodipicolinate reductase: CUJ87_14665.
  2,3,4,5-Tetrahydrodipicolinate <=> (2S,4S)-4-Hydroxy-2,3,4,5-tetrahydrodipicolinate. 2,3,4,5-Tetrahydrodipicolinate + NADP+ + H2O <=> (2S,4S)-4-Hydroxy-2,3,4,5-tetrahydrodipicolinate + NADPH + H+ (R04199, EC 1.17.1.8). Catalysed by 4-hydroxy-tetrahydrodipicolinate reductase: CUJ87_14665.
  2,3,4,5-Tetrahydrodipicolinate <=> N-Succinyl-2-L-amino-6-oxoheptanedioate. Succinyl-CoA + 2,3,4,5-Tetrahydrodipicolinate + H2O <=> CoA + N-Succinyl-2-L-amino-6-oxoheptanedioate (R04365, EC 2.3.1.117). Catalysed by 2,3,4,5-tetrahydropyridine-2,6-dicarboxylate N-succinyltransferase: dapD (CUJ87_06245).
  N-Succinyl-LL-2,6-diaminoheptanedioate <=> N-Succinyl-2-L-amino-6-oxoheptanedioate. N-Succinyl-LL-2,6-diaminoheptanedioate + 2-Oxoglutarate <=> N-Succinyl-2-L-amino-6-oxoheptanedioate + L-Glutamate (R04475, EC 2.6.1.17). Catalysed by acetylornithine/N-succinyldiaminopimelate aminotransferase: CUJ87_13505.
  (1E,3E)-4-Hydroxybuta-1,3-diene-1,2,4-tricarboxylate <=> (1E)-4-Oxobut-1-ene-1,2,4-tricarboxylate. (1E)-4-Oxobut-1-ene-1,2,4-tricarboxylate <=> (1E,3E)-4-Hydroxybuta-1,3-diene-1,2,4-tricarboxylate (R07839, EC 5.3.2.8). Catalysed by 4-oxalomesaconate tautomerase: CUJ87_23800.
  Ethanol <=> Acetaldehyde. Ethanol + 2 Ferricytochrome c <=> 2 Ferrocytochrome c + Acetaldehyde + 2 H+ (R05198, EC 1.1.2.8). Catalysed by alcohol dehydrogenase (cytochrome c): CUJ87_04930.
  2-Chloroethanol <=> Chloroacetaldehyde. 2-Chloroethanol + 2 Ferricytochrome c <=> Chloroacetaldehyde + 2 Ferrocytochrome c + 2 H+ (R05285, EC 1.1.2.8). Catalysed by alcohol dehydrogenase (cytochrome c): CUJ87_04930.
  Chloroacetaldehyde <=> Chloroacetic acid. Chloroacetaldehyde + NAD+ + H2O <=> Chloroacetic acid + NADH + H+ (R05286, EC 1.2.1.3). Catalysed by aldehyde dehydrogenase (NAD+): CUJ87_04380, CUJ87_08575, CUJ87_09250, CUJ87_11115, CUJ87_25045, CUJ87_29950, CUJ87_30190.
  Chloroacetic acid <=> Glycolate. Chloroacetic acid + H2O <=> Glycolate + Hydrochloric acid (R05287, EC 3.8.1.2). Catalysed by 2-haloacid dehalogenase: CUJ87_18935, CUJ87_29955.
  trans-3-Chloro-2-propene-1-ol <=> trans-3-Chloroallyl aldehyde. trans-3-Chloro-2-propene-1-ol + NAD+ <=> trans-3-Chloroallyl aldehyde + NADH + H+ (R05233, EC 1.1.1.1). Catalysed by S-(hydroxymethyl)glutathione dehydrogenase / alcohol dehydrogenase: CUJ87_14050; alcohol dehydrogenase, propanol-preferring: CUJ87_24340, CUJ87_24425.
  trans-3-Chloroallyl aldehyde <=> trans-3-Chloroacrylic acid. trans-3-Chloroallyl aldehyde + H2O <=> trans-3-Chloroacrylic acid + 2 H+ (R05237, EC 1.2.1.3). Catalysed by aldehyde dehydrogenase (NAD+): CUJ87_04380, CUJ87_08575, CUJ87_09250, CUJ87_11115, CUJ87_25045, CUJ87_29950, CUJ87_30190.
  cis-3-Chloro-2-propene-1-ol <=> cis-3-Chloroallyl aldehyde. cis-3-Chloro-2-propene-1-ol + NAD+ <=> cis-3-Chloroallyl aldehyde + NADH + H+ (R05234, EC 1.1.1.1). Catalysed by S-(hydroxymethyl)glutathione dehydrogenase / alcohol dehydrogenase: CUJ87_14050; alcohol dehydrogenase, propanol-preferring: CUJ87_24340, CUJ87_24425.
  cis-3-Chloroallyl aldehyde <=> cis-3-Chloroacrylic acid. cis-3-Chloroallyl aldehyde + H2O <=> cis-3-Chloroacrylic acid + 2 H+ (R05238, EC 1.2.1.3). Catalysed by aldehyde dehydrogenase (NAD+): CUJ87_04380, CUJ87_08575, CUJ87_09250, CUJ87_11115, CUJ87_25045, CUJ87_29950, CUJ87_30190.
  Phenylpropanoate <=> cis-3-(Carboxy-ethyl)-3,5-cyclo-hexadiene-1,2-diol. Phenylpropanoate + Oxygen + NADH + H+ <=> cis-3-(Carboxy-ethyl)-3,5-cyclo-hexadiene-1,2-diol + NAD+ (R06782, EC 1.14.12.19). Catalysed by 3-phenylpropionate/trans-cinnamate dioxygenase ferredoxin reductase component: CUJ87_29375; 3-phenylpropionate/trans-cinnamate dioxygenase ferredoxin component: CUJ87_28200.
  4-Chlorocatechol <=> 3-Chloro-cis,cis-muconate. 4-Chlorocatechol + Oxygen <=> 3-Chloro-cis,cis-muconate (R04258, EC 1.13.11.1). Catalysed by catechol 1,2-dioxygenase: catA.
  Lactoyl-CoA <=> (S)-Lactate. Lactoyl-CoA + Acetate <=> (S)-Lactate + Acetyl-CoA (R05508, EC 2.8.3.1). Catalysed by propionate CoA-transferase: CUJ87_25260, CUJ87_25305.
  Urea-1-carboxylate <=> CO2. Urea-1-carboxylate + H2O <=> 2 CO2 + 2 Ammonia (R00005, EC 3.5.1.54). Catalysed by allophanate hydrolase: atzF (CUJ87_29350).
  (4S,7R)-4-Isopropenyl-7-methyl-2-oxo-oxepanone <=> (3S)-6-Hydroxy-3-isopropenyl-heptanoate. (4S,7R)-4-Isopropenyl-7-methyl-2-oxo-oxepanone + H2O <=> (3S)-6-Hydroxy-3-isopropenyl-heptanoate (R06392, EC 3.1.1.83). Catalysed by epsilon-lactone hydrolase: CUJ87_01815.
  1-Hydroxymethylnaphthalene <=> 1-Naphthaldehyde. 1-Hydroxymethylnaphthalene + NAD+ <=> 1-Naphthaldehyde + NADH + H+ (R06917, EC 1.1.1.1). Catalysed by S-(hydroxymethyl)glutathione dehydrogenase / alcohol dehydrogenase: CUJ87_14050; alcohol dehydrogenase, propanol-preferring: CUJ87_24340, CUJ87_24425.
  (2-Naphthyl)methanol <=> 2-Naphthaldehyde. (2-Naphthyl)methanol + NAD+ <=> 2-Naphthaldehyde + NADH + H+ (R06927, EC 1.1.1.1). Catalysed by S-(hydroxymethyl)glutathione dehydrogenase / alcohol dehydrogenase: CUJ87_14050; alcohol dehydrogenase, propanol-preferring: CUJ87_24340, CUJ87_24425.
  Phenylacetonitrile <=> 2-Phenylacetamide. Phenylacetonitrile + H2O <=> 2-Phenylacetamide (R07854, EC 4.2.1.84). Catalysed by nitrile hydratase subunit alpha: nthA; nitrile hydratase subunit beta: nthB.
  2-Phenylacetamide <=> Phenylacetic acid. 2-Phenylacetamide + H2O <=> Phenylacetic acid + Ammonia (R02540, EC 3.5.1.4). Catalysed by amidase: CUJ87_00730, CUJ87_03480, CUJ87_03555, CUJ87_11060, CUJ87_20880, CUJ87_25175.
  Phenylacetonitrile <=> Phenylacetic acid. Phenylacetonitrile + 2 H2O <=> Phenylacetic acid + Ammonia (R07855, EC 3.5.5.1). Catalysed by nitrilase: CUJ87_25880.
  Bromoxynil <=> 3,5-Dibromo-4-hydroxybenzamide. Bromoxynil + H2O <=> 3,5-Dibromo-4-hydroxybenzamide (R07780, EC 4.2.1.84). Catalysed by nitrile hydratase subunit alpha: nthA; nitrile hydratase subunit beta: nthB.
  Benzonitrile <=> Benzoate. Benzonitrile + 2 H2O <=> Benzoate + Ammonia (R05591, EC 3.5.5.1). Catalysed by nitrilase: CUJ87_25880.
  Benzonitrile <=> Benzamide. Benzonitrile + H2O <=> Benzamide (R05596, EC 4.2.1.84). Catalysed by nitrile hydratase subunit alpha: nthA; nitrile hydratase subunit beta: nthB.
  Benzamide <=> Benzoate. Benzamide + H2O <=> Benzoate + Ammonia (R05590, EC 3.5.1.4). Catalysed by amidase: CUJ87_00730, CUJ87_03480, CUJ87_03555, CUJ87_11060, CUJ87_20880, CUJ87_25175.
  Trinitrotoluene <=> 4-Hydroxylamino-2,6-dinitrotoluene. Trinitrotoluene + 2 NADPH + 2 H+ <=> 4-Hydroxylamino-2,6-dinitrotoluene + 2 NADP+ + H2O (R08014, EC 1.-.-.-). Catalysed by N-ethylmaleimide reductase: CUJ87_03570.
  Trinitrotoluene <=> 4-Hydroxylamino-2,6-dinitrotoluene. Trinitrotoluene + 2 NADH + 2 H+ <=> 4-Hydroxylamino-2,6-dinitrotoluene + 2 NAD+ + H2O (R08017, EC 1.-.-.-). Catalysed by N-ethylmaleimide reductase: CUJ87_03570.
  Trinitrotoluene <=> 2-Hydroxylamino-4,6-dinitrotoluene. Trinitrotoluene + 2 NADH + 2 H+ <=> 2-Hydroxylamino-4,6-dinitrotoluene + 2 NAD+ + H2O (R08042, EC 1.-.-.-). Catalysed by N-ethylmaleimide reductase: CUJ87_03570.
  2-Fluorobenzoate <=> 2-Fluorocyclohexadiene-cis,cis-1,2-diol-1-carboxylate. 2-Fluorobenzoate + NADH + H+ + Oxygen <=> 2-Fluorocyclohexadiene-cis,cis-1,2-diol-1-carboxylate + NAD+ (R08100, EC 1.14.12.10). Catalysed by benzoate/toluate 1,2-dioxygenase subunit beta: benB.
  2-Fluorobenzoate <=> 6-Fluorocyclohexadiene-cis,cis-1,2-diol-1-carboxylate. 2-Fluorobenzoate + NADH + H+ + Oxygen <=> 6-Fluorocyclohexadiene-cis,cis-1,2-diol-1-carboxylate + NAD+ (R08101, EC 1.14.12.10). Catalysed by benzoate/toluate 1,2-dioxygenase subunit beta: benB.
  3-Fluorocatechol <=> 2-Fluoro-cis,cis-muconate. 3-Fluorocatechol + Oxygen <=> 2-Fluoro-cis,cis-muconate (R08114, EC 1.13.11.1). Catalysed by catechol 1,2-dioxygenase: catA.
  4-Fluorocatechol <=> 3-Fluoro-cis,cis-muconate. 4-Fluorocatechol + Oxygen <=> 3-Fluoro-cis,cis-muconate (R08115, EC 1.13.11.1). Catalysed by catechol 1,2-dioxygenase: catA.
  3-Fluorobenzoate <=> 3-Fluorocyclohexadiene-cis,cis-1,2-diol-1-carboxylate. 3-Fluorobenzoate + NADH + Oxygen + H+ <=> 3-Fluorocyclohexadiene-cis,cis-1,2-diol-1-carboxylate + NAD+ (R08108, EC 1.14.12.10). Catalysed by benzoate/toluate 1,2-dioxygenase subunit beta: benB.
  3-Fluorocyclohexadiene-cis,cis-1,2-diol-1-carboxylate <=> 3-Fluorocatechol. 3-Fluorocyclohexadiene-cis,cis-1,2-diol-1-carboxylate + NAD+ <=> 3-Fluorocatechol + NADH + CO2 + H+ (R08111, EC 1.3.1.25). Catalysed by dihydroxycyclohexadiene carboxylate dehydrogenase: benD.
  3-Fluorobenzoate <=> 5-Fluorocyclohexadiene-cis,cis-1,2-diol-1-carboxylate. 3-Fluorobenzoate + NADH + H+ + Oxygen <=> 5-Fluorocyclohexadiene-cis,cis-1,2-diol-1-carboxylate + NAD+ (R08109, EC 1.14.12.10). Catalysed by benzoate/toluate 1,2-dioxygenase subunit beta: benB.
  5-Fluorocyclohexadiene-cis,cis-1,2-diol-1-carboxylate <=> 4-Fluorocatechol. 5-Fluorocyclohexadiene-cis,cis-1,2-diol-1-carboxylate + NAD+ <=> 4-Fluorocatechol + NADH + CO2 + H+ (R08112, EC 1.3.1.25). Catalysed by dihydroxycyclohexadiene carboxylate dehydrogenase: benD.
  4-Fluorobenzoate <=> 4-Fluorocyclohexadiene-cis,cis-1,2-diol-1-carboxylate. 4-Fluorobenzoate + NADH + H+ + Oxygen <=> 4-Fluorocyclohexadiene-cis,cis-1,2-diol-1-carboxylate + NAD+ (R08110, EC 1.14.12.10). Catalysed by benzoate/toluate 1,2-dioxygenase subunit beta: benB.
  4-Fluorocyclohexadiene-cis,cis-1,2-diol-1-carboxylate <=> 4-Fluorocatechol. 4-Fluorocyclohexadiene-cis,cis-1,2-diol-1-carboxylate + NAD+ <=> 4-Fluorocatechol + NADH + CO2 + H+ (R08113, EC 1.3.1.25). Catalysed by dihydroxycyclohexadiene carboxylate dehydrogenase: benD.
  Tetrachlorocatechol <=> Tetrachloro-cis,cis-muconate. Tetrachlorocatechol + Oxygen <=> Tetrachloro-cis,cis-muconate (R09134, EC 1.13.11.1). Catalysed by catechol 1,2-dioxygenase: catA.
  Ethanol <=> Acetaldehyde. Ethanol + Ubiquinone <=> Acetaldehyde + Ubiquinol (R09479, EC 1.1.5.5). Catalysed by alcohol dehydrogenase (quinone), cytochrome c subunit: CUJ87_18300, CUJ87_19865.
  Methanesulfonic acid <=> Sulfite. Methanesulfonic acid + Reduced FMN + Oxygen <=> FMN + Sulfite + H2O + Formaldehyde (R10206, EC 1.14.14.34, 1.14.14.5). Catalysed by FMN reductase: CUJ87_23120.
  2-Furoate <=> 2-Furoyl-CoA. ATP + 2-Furoate + CoA <=> AMP + Diphosphate + 2-Furoyl-CoA (R02986, EC 6.2.1.31). Catalysed by 2-furoate---CoA ligase: CUJ87_08675.
  2-Furoyl-CoA <=> S-(5-Hydroxy-2-furoyl)-CoA. 2-Furoyl-CoA + Acceptor + H2O <=> S-(5-Hydroxy-2-furoyl)-CoA + Reduced acceptor (R02987, EC 1.3.99.8). Catalysed by 2-furoyl-CoA dehydrogenase FAD binding subunit: CUJ87_08685.
  L-Rhamnose <=> L-Rhamnono-1,4-lactone. L-Rhamnose + NADP+ <=> L-Rhamnono-1,4-lactone + NADPH + H+ (R10788, EC 1.1.1.377, 1.1.1.378). Catalysed by L-rhamnose 1-dehydrogenase: CUJ87_23065.
  L-Rhamnose <=> L-Rhamnono-1,4-lactone. L-Rhamnose + NAD+ <=> L-Rhamnono-1,4-lactone + NADH + H+ (R10995, EC 1.1.1.378). Catalysed by L-rhamnose 1-dehydrogenase: CUJ87_23065.
  4-Nitrobenzoate <=> 4-Hydroxylaminobenzoate. 4-Nitrobenzoate + 2 NADPH + 2 H+ <=> 4-Hydroxylaminobenzoate + 2 NADP+ + H2O (R13557, EC 1.7.1.-). Catalysed by 4-nitrobenzoate reductase: CUJ87_28385.
  Guanidine <=> Carboxyguanidine. ATP + Guanidine + HCO3- <=> ADP + Orthophosphate + Carboxyguanidine (R13626, EC 6.3.4.26). Catalysed by urea/guanidine carboxylase: uca (CUJ87_29345).

[Other genes on the map]
  CUJ87_29370: ferredoxin [K04755]

Name of this pathway: Microbial metabolism in diverse environments - Paraburkholderia caledonica
KEGG pathway pcj01120

[Modules complete in this genome]
  Pentose phosphate pathway, non-oxidative phase, fructose-6P => ribose-5P (M00007)
  Entner-Doudoroff pathway, glucose-6P => glyceraldehyde-3P + pyruvate (M00008)
  Benzoate degradation, benzoate => catechol / methylbenzoate => methylcatechol (M00551)
  Catechol ortho-cleavage, catechol => 3-oxoadipate (M00568)
  Phosphate acetyltransferase-acetate kinase pathway, acetyl-CoA => acetate (M00579)
  CAM (Crassulacean acid metabolism), dark (M00168)
  Reductive pentose phosphate cycle (Calvin cycle) (M00165)
  Methylcitrate cycle (M00982)
